Path2Models BMID000000140818: Phosphonate and phosphinate metabolism
Organism: Bacillus cereus (strain Q1)
4 reactions and 6 genes.
The model assigns no subsystems; reactions are grouped by the KEGG pathway of their KEGG reaction, so a group may be only a fragment of its pathway. Arrows are two-way because the pipeline did not curate directions.

- H2O + hydrogen phosphonatoacetate(2-) <-> H(+) + acetate + phosphate in the intracellular. Phosphonoacetate phosphonohydrolase (EC 3.11.1.2), encoded by BCQ_4761.
- H(+) + CoA + N-acetyl demethylphosphinothricin <-> acetyl-CoA(4-) + demethyl-phosphinothricin in the intracellular. acetyl-CoA:demethylphosphinothricin N-acetyltransferase (EC 2.3.1.-), encoded by BCQ_2647.
- (2-aminoethyl)phosphonic acid zwitterion + pyruvate <-> L-alanine zwitterion + phosphonoacetaldehyde in the intracellular. (2-Aminoethyl)phosphonate:pyruvate aminotransferase (EC 2.6.1.37), encoded by BCQ_1399 or MetaCyc_GJ7M_1386_MONOMER.
- H2O + phosphonoacetaldehyde <-> H(+) + acetaldehyde + phosphate in the intracellular. 2-Phosphonoacetaldehyde phosphonohydrolase (EC 3.11.1.1), encoded by BCQ_1398 or MetaCyc_GJ7M_1385_MONOMER.